EMBL GEMs Centipeda periodontii DSM 2778: Purine and Pyrimidine Biosynthesis
Organism: Centipeda periodontii DSM 2778
21 reactions and 21 genes.
The model file names no subsystems; reactions are grouped by the subsystem or pathway that their identifiers have in BiGG, VMH, KEGG or MetaCyc, so a group may be only a fragment of its pathway.

1. Adenylosuccinate synthase (ADSS), EC 6.3.4.4
   L-Aspartate + GTP + IMP => N6-(1,2-Dicarboxyethyl)-AMP + GDP + 2 H+ + Phosphate  (cytosol)
   Genes: WP_006307763.1

2. Adenylsuccinate lyase (ADSL1r), EC 4.3.2.2
   N6-(1,2-Dicarboxyethyl)-AMP <=> AMP + Fumarate  (cytosol)
   Genes: WP_040395286.1

3. Adenylosuccinate lyase (ADSL2r), EC 4.3.2.2
   (S)-2-[5-Amino-1-(5-phospho-D-ribosyl)imidazole-4-carboxamido]succinate <=> 5-Amino-1-(5-Phospho-D-ribosyl)imidazole-4-carboxamide + Fumarate  (cytosol)
   Genes: WP_040395286.1

4. Phosphoribosylaminoimidazolecarboxamide formyltransferase (AICART), EC 2.1.2.3
   10-Formyltetrahydrofolate + 5-Amino-1-(5-Phospho-D-ribosyl)imidazole-4-carboxamide <=> 5-Formamido-1-(5-phospho-D-ribosyl)imidazole-4-carboxamide + 5,6,7,8-Tetrahydrofolate  (cytosol)
   Genes: WP_006305256.1 or WP_006306368.1

5. IMP cyclohydrolase (IMPC), EC 3.5.4.10
   H2O + IMP <=> 5-Formamido-1-(5-phospho-D-ribosyl)imidazole-4-carboxamide  (cytosol)
   Genes: WP_006305256.1 or WP_006306368.1

6. Phosphoribosylglycinamide formyltransferase (GARFT), EC 2.1.2.2
   10-Formyltetrahydrofolate + N1-(5-Phospho-D-ribosyl)glycinamide <=> N2-Formyl-N1-(5-phospho-D-ribosyl)glycinamide + H+ + 5,6,7,8-Tetrahydrofolate  (cytosol)
   Genes: WP_006306369.1

7. Phosphoribosylformylglycinamidine synthase (PRFGS), EC 6.3.5.3
   ATP + N2-Formyl-N1-(5-phospho-D-ribosyl)glycinamide + L-Glutamine + H2O => ADP + 2-(Formamido)-N1-(5-phospho-D-ribosyl)acetamidine + L-Glutamate + H+ + Phosphate  (cytosol)
   Genes: WP_006305842.1

8. Phosphoribosylaminoimidazole synthase (PRAIS), EC 6.3.3.1
   ATP + 2-(Formamido)-N1-(5-phospho-D-ribosyl)acetamidine => ADP + 5-amino-1-(5-phospho-D-ribosyl)imidazole + 2 H+ + Phosphate  (cytosol)
   Genes: WP_006306370.1

9. Aspartate carbamoyltransferase (ASPCT), EC 2.1.3.2
   L-Aspartate + Carbamoyl phosphate => N-Carbamoyl-L-aspartate + H+ + Phosphate  (cytosol)
   Genes: WP_006306156.1

10. Dihydroorotase (DHORTS), EC 3.5.2.3
   (S)-Dihydroorotate + H2O <=> N-Carbamoyl-L-aspartate + H+  (cytosol)
   Genes: WP_006306157.1

11. CTP synthase (glutamine) (CTPS2), EC 6.3.4.2
   ATP + L-Glutamine + H2O + UTP => ADP + CTP + L-Glutamate + 2 H+ + Phosphate  (cytosol)
   Genes: WP_006307205.1

12. Dihydroorotic acid (menaquinone-8) (DHORD5)
   (S)-Dihydroorotate + Menaquinone 8 => Menaquinol 8 + Orotate  (cytosol)
   Genes: WP_006306160.1 and WP_006306161.1

13. Orotate phosphoribosyltransferase (ORPT), EC 2.4.2.10
   Orotidine 5'-phosphate + Diphosphate <=> Orotate + 5-Phospho-alpha-D-ribose 1-diphosphate  (cytosol)
   Genes: WP_006305946.1 or WP_040395512.1

14. Glutamine phosphoribosyldiphosphate amidotransferase (GLUPRT), EC 2.4.2.14
   L-Glutamine + H2O + 5-Phospho-alpha-D-ribose 1-diphosphate => L-Glutamate + Diphosphate + 5-Phospho-beta-D-ribosylamine  (cytosol)
   Genes: WP_006306371.1

15. Phosphoribosylglycinamide synthase (PRAGSr), EC 6.3.4.13
   ATP + Glycine + 5-Phospho-beta-D-ribosylamine <=> ADP + N1-(5-Phospho-D-ribosyl)glycinamide + H+ + Phosphate  (cytosol)
   Genes: WP_006306367.1

16. Dihydoorotic acid dehydrogenase  irreversible (DHORDi), EC 1.3.99.11
   (S)-Dihydroorotate + O2 => Hydrogen peroxide + Orotate  (cytosol)
   Genes: WP_006306160.1 and WP_006306161.1

17. IMP dehydrogenase (IMPD), EC 1.1.1.205
   H2O + IMP + Nicotinamide adenine dinucleotide => H+ + Nicotinamide adenine dinucleotide - reduced + Xanthosine 5'-phosphate  (cytosol)
   Genes: WP_040394755.1

18. GMP synthase (GMPS2), EC 6.3.5.2
   ATP + L-Glutamine + H2O + Xanthosine 5'-phosphate => AMP + L-Glutamate + GMP + 2 H+ + Diphosphate  (cytosol)
   Genes: WP_006306482.1

19. Guanylate kinase  GMPdATP (GK2), EC 2.7.4.8
   DATP + GMP <=> DADP + GDP  (cytosol)
   Genes: WP_006307521.1

20. Orotidine-5'-phosphate decarboxylase (OMPDC), EC 4.1.1.23
   H+ + Orotidine 5'-phosphate => CO2 + UMP  (cytosol)
   Genes: WP_006306191.1

21. Phosphoribosylaminoimidazolesuccinocarboxamide synthase (PRASCSi), EC 6.3.2.6
   5-amino-1-(5-phospho-D-ribosyl)imidazole-4-carboxylate + L-Aspartate + ATP => (S)-2-[5-Amino-1-(5-phospho-D-ribosyl)imidazole-4-carboxamido]succinate + ADP + H+ + Phosphate  (cytosol)
   Genes: WP_040394708.1

Genes: WP_040395286.1, WP_006307763.1, WP_006305256.1, WP_006306368.1, WP_006306156.1, WP_006307205.1, WP_006306160.1, WP_006306161.1, WP_006306157.1, WP_006306369.1, WP_006307521.1, WP_006306371.1, WP_006306482.1, WP_040394755.1, WP_006306191.1, WP_006305946.1, WP_040395512.1, WP_006306367.1, WP_006306370.1, WP_040394708.1, WP_006305842.1